Biosynthesis of amino acids - Rossellomorea marisflavi
KEGG pathway rmf01230
Organism: Rossellomorea marisflavi (Prokaryotes > Bacteria > Bacilli > Rossellomorea)
Genes are placed on KEGG's reference pathway by orthology. The organism may not use every step.
Class: Pathway map

This map presents a modular architecture of the biosynthesis pathways of twenty amino acids, which may be viewed as consisting of the core part and its extensions. The core part is the KEGG module for conversion of three-carbon compounds from glyceraldehyde-3P to pyruvate, together with the pathways around serine and glycine. This KEGG module is the most conserved one in the KEGG MODULE database and is found in almost all the completely sequenced genomes. The extensions are the pathways containing the reaction modules RM001, RM033, RM032, and RM002 for biosynthesis of branched-chain amino acids (left) and basic amino acids (bottom), and the pathways for biosynthesis of histidine and aromatic amino acids (top right). It is interesting to note that the so-called essential amino acids that cannot be synthesized in human and other organisms generally appear in these extensions. Furthermore, the bottom extension of basic amino acids appears to be most divergent containing multiple pathways for lysine biosynthesis and multiple gene sets for arginine biosynthesis.

Valine/isoleucine biosynthesis, pyruvate => valine / 2-oxobutanoate => isoleucine (module M00019, complete in this genome):
1) Pyruvate => (S)-2-Acetolactate. (S)-2-Acetolactate + CO2 <=> 2 Pyruvate (R00226, EC 2.2.1.6). Catalysed by acetolactate synthase I/II/III large subunit: ilvB (D5E69_02645); acetolactate synthase I/III small subunit: ilvN (D5E69_02650).
2) (S)-2-Acetolactate <=> 3-Hydroxy-3-methyl-2-oxobutanoic acid (R05071, EC 1.1.1.86). Catalysed by ketol-acid reductoisomerase: ilvC (D5E69_02655).
3) 3-Hydroxy-3-methyl-2-oxobutanoic acid => (R)-2,3-Dihydroxy-3-methylbutanoate. (R)-2,3-Dihydroxy-3-methylbutanoate + NADP+ <=> 3-Hydroxy-3-methyl-2-oxobutanoic acid + NADPH + H+ (R04440, EC 1.1.1.86). Catalysed by ketol-acid reductoisomerase: ilvC.
  Alternative to steps 2-3: (S)-2-Acetolactate => (R)-2,3-Dihydroxy-3-methylbutanoate. (R)-2,3-Dihydroxy-3-methylbutanoate + NADP+ <=> (S)-2-Acetolactate + NADPH + H+ (R04439, EC 1.1.1.86). Catalysed by ketol-acid reductoisomerase: ilvC.
4) (R)-2,3-Dihydroxy-3-methylbutanoate => 3-Methyl-2-oxobutanoic acid. (R)-2,3-Dihydroxy-3-methylbutanoate <=> 3-Methyl-2-oxobutanoic acid + H2O (R04441, EC 4.2.1.9). Catalysed by dihydroxy-acid dehydratase: ilvD (D5E69_02640).
5) 3-Methyl-2-oxobutanoic acid <=> L-Valine. L-Valine + 2-Oxoglutarate <=> 3-Methyl-2-oxobutanoic acid + L-Glutamate (R01214, EC 2.6.1.42). Catalysed by branched-chain amino acid aminotransferase: ilvE (D5E69_02635).
6) New starting compound: 2-Oxobutanoate => (S)-2-Aceto-2-hydroxybutanoate. Pyruvate + 2-Oxobutanoate <=> (S)-2-Aceto-2-hydroxybutanoate + CO2 (R08648, EC 2.2.1.6). Catalysed by acetolactate synthase I/II/III large subunit: ilvB; acetolactate synthase I/III small subunit: ilvN.
7) (S)-2-Aceto-2-hydroxybutanoate <=> (R)-3-Hydroxy-3-methyl-2-oxopentanoate (R05069, EC 1.1.1.86). Catalysed by ketol-acid reductoisomerase: ilvC.
8) (R)-3-Hydroxy-3-methyl-2-oxopentanoate => (R)-2,3-Dihydroxy-3-methylpentanoate. (R)-2,3-Dihydroxy-3-methylpentanoate + NADP+ <=> (R)-3-Hydroxy-3-methyl-2-oxopentanoate + NADPH + H+ (R05068, EC 1.1.1.86). Catalysed by ketol-acid reductoisomerase: ilvC.
9) (R)-2,3-Dihydroxy-3-methylpentanoate => (S)-3-Methyl-2-oxopentanoic acid. (R)-2,3-Dihydroxy-3-methylpentanoate <=> (S)-3-Methyl-2-oxopentanoic acid + H2O (R05070, EC 4.2.1.9). Catalysed by dihydroxy-acid dehydratase: ilvD.
10) (S)-3-Methyl-2-oxopentanoic acid <=> L-Isoleucine. L-Isoleucine + 2-Oxoglutarate <=> (S)-3-Methyl-2-oxopentanoic acid + L-Glutamate (R02199, EC 2.6.1.42). Catalysed by branched-chain amino acid aminotransferase: ilvE.

Lysine biosynthesis, acetyl-DAP pathway, aspartate => lysine (module M00525, complete in this genome):
1) L-Aspartate => 4-Phospho-L-aspartate. ATP + L-Aspartate <=> ADP + 4-Phospho-L-aspartate (R00480, EC 2.7.2.4). Catalysed by aspartate kinase: dapG (D5E69_10405), D5E69_16040, D5E69_18050.
2) 4-Phospho-L-aspartate => L-Aspartate 4-semialdehyde. L-Aspartate 4-semialdehyde + Orthophosphate + NADP+ <=> 4-Phospho-L-aspartate + NADPH + H+ (R02291, EC 1.2.1.11). Catalysed by aspartate-semialdehyde dehydrogenase: asd (D5E69_10400).
3) L-Aspartate 4-semialdehyde => (2S,4S)-4-Hydroxy-2,3,4,5-tetrahydrodipicolinate. L-Aspartate 4-semialdehyde + Pyruvate <=> (2S,4S)-4-Hydroxy-2,3,4,5-tetrahydrodipicolinate + H2O (R10147, EC 4.3.3.7). Catalysed by 4-hydroxy-tetrahydrodipicolinate synthase: dapA (D5E69_10410).
4) (2S,4S)-4-Hydroxy-2,3,4,5-tetrahydrodipicolinate => 2,3,4,5-Tetrahydrodipicolinate. 2,3,4,5-Tetrahydrodipicolinate + NAD+ + H2O <=> (2S,4S)-4-Hydroxy-2,3,4,5-tetrahydrodipicolinate + NADH + H+ (R04198, EC 1.17.1.8). Catalysed by 4-hydroxy-tetrahydrodipicolinate reductase: D5E69_13395. Alternatively: 2,3,4,5-Tetrahydrodipicolinate + NADP+ + H2O <=> (2S,4S)-4-Hydroxy-2,3,4,5-tetrahydrodipicolinate + NADPH + H+ (R04199, EC 1.17.1.8). Catalysed by 4-hydroxy-tetrahydrodipicolinate reductase: D5E69_13395.
5) 2,3,4,5-Tetrahydrodipicolinate => N-Acetyl-L-2-amino-6-oxopimelate. 2,3,4,5-Tetrahydrodipicolinate + Acetyl-CoA + H2O <=> N-Acetyl-L-2-amino-6-oxopimelate + CoA (R04364, EC 2.3.1.89). Catalysed by tetrahydrodipicolinate N-acetyltransferase: dapD (D5E69_09210).
6) N-Acetyl-L-2-amino-6-oxopimelate => N6-Acetyl-LL-2,6-diaminoheptanedioate. N6-Acetyl-LL-2,6-diaminoheptanedioate + 2-Oxoglutarate <=> N-Acetyl-L-2-amino-6-oxopimelate + L-Glutamate (R04467, EC 2.6.1.-). Catalysed by aminotransferase: D5E69_09125.
7) N6-Acetyl-LL-2,6-diaminoheptanedioate => LL-2,6-Diaminoheptanedioate. N6-Acetyl-LL-2,6-diaminoheptanedioate + H2O <=> Acetate + LL-2,6-Diaminoheptanedioate (R02733, EC 3.5.1.47). Catalysed by N-acetyldiaminopimelate deacetylase: D5E69_09215.
8) LL-2,6-Diaminoheptanedioate <=> meso-2,6-Diaminoheptanedioate (R02735, EC 5.1.1.7). Catalysed by diaminopimelate epimerase: D5E69_12730.
9) meso-2,6-Diaminoheptanedioate => L-Lysine. meso-2,6-Diaminoheptanedioate <=> L-Lysine + CO2 (R00451, EC 4.1.1.20). Catalysed by diaminopimelate decarboxylase: lysA (D5E69_13795).

Histidine biosynthesis, PRPP => histidine (module M00026, complete in this genome):
1) 5-Phospho-alpha-D-ribose 1-diphosphate => 1-(5-Phospho-D-ribosyl)-ATP. 1-(5-Phospho-D-ribosyl)-ATP + Diphosphate <=> ATP + 5-Phospho-alpha-D-ribose 1-diphosphate (R01071, EC 2.4.2.17). Catalysed by ATP phosphoribosyltransferase: D5E69_18880; ATP phosphoribosyltransferase regulatory subunit: D5E69_18885.
2) 1-(5-Phospho-D-ribosyl)-ATP => Phosphoribosyl-AMP. 1-(5-Phospho-D-ribosyl)-ATP + H2O <=> Phosphoribosyl-AMP + Diphosphate (R04035, EC 3.6.1.31). Catalysed by phosphoribosyl-AMP cyclohydrolase / phosphoribosyl-ATP pyrophosphohydrolase: D5E69_18850.
3) Phosphoribosyl-AMP => 5-(5-Phospho-D-ribosylaminoformimino)-1-(5-phosphoribosyl)-imidazole-4-carboxamide. Phosphoribosyl-AMP + H2O <=> 5-(5-Phospho-D-ribosylaminoformimino)-1-(5-phosphoribosyl)-imidazole-4-carboxamide (R04037, EC 3.5.4.19). Catalysed by phosphoribosyl-AMP cyclohydrolase / phosphoribosyl-ATP pyrophosphohydrolase: D5E69_18850.
4) 5-(5-Phospho-D-ribosylaminoformimino)-1-(5-phosphoribosyl)-imidazole-4-carboxamide <=> N-(5'-Phospho-D-1'-ribulosylformimino)-5-amino-1-(5''-phospho-D-ribosyl)-4-imidazolecarboxamide (R04640, EC 5.3.1.16). Catalysed by phosphoribosylformimino-5-aminoimidazole carboxamide ribotide isomerase: hisA (D5E69_18860).
5) N-(5'-Phospho-D-1'-ribulosylformimino)-5-amino-1-(5''-phospho-D-ribosyl)-4-imidazolecarboxamide => D-erythro-1-(Imidazol-4-yl)glycerol 3-phosphate. N-(5'-Phospho-D-1'-ribulosylformimino)-5-amino-1-(5''-phospho-D-ribosyl)-4-imidazolecarboxamide + L-Glutamine <=> D-erythro-1-(Imidazol-4-yl)glycerol 3-phosphate + 1-(5'-Phosphoribosyl)-5-amino-4-imidazolecarboxamide + L-Glutamate (R04558, EC 4.3.2.10). Catalysed by imidazole glycerol-phosphate synthase subunit HisF: hisF (D5E69_18855); imidazole glycerol-phosphate synthase subunit HisH: hisH (D5E69_18865).
6) D-erythro-1-(Imidazol-4-yl)glycerol 3-phosphate => 3-(Imidazol-4-yl)-2-oxopropyl phosphate. D-erythro-1-(Imidazol-4-yl)glycerol 3-phosphate <=> 3-(Imidazol-4-yl)-2-oxopropyl phosphate + H2O (R03457, EC 4.2.1.19). Catalysed by imidazoleglycerol-phosphate dehydratase: hisB (D5E69_18870).
7) 3-(Imidazol-4-yl)-2-oxopropyl phosphate => L-Histidinol phosphate. L-Histidinol phosphate + 2-Oxoglutarate <=> 3-(Imidazol-4-yl)-2-oxopropyl phosphate + L-Glutamate (R03243, EC 2.6.1.9). Catalysed by histidinol-phosphate aminotransferase: D5E69_02615, D5E69_13475.
8) L-Histidinol phosphate => L-Histidinol. L-Histidinol phosphate + H2O <=> L-Histidinol + Orthophosphate (R03013, EC 3.1.3.15). Catalysed by histidinol-phosphatase (PHP family): hisJ (D5E69_16475).
9) L-Histidinol => L-Histidinal. L-Histidinol + NAD+ <=> L-Histidinal + NADH + H+ (R03012, EC 1.1.1.23). Catalysed by histidinol dehydrogenase: hisD (D5E69_18875).
10) L-Histidinal => L-Histidine. L-Histidinal + H2O + NAD+ <=> L-Histidine + NADH + H+ (R01163, EC 1.1.1.23). Catalysed by histidinol dehydrogenase: hisD.

Glycolysis, core module involving three-carbon compounds (module M00002, complete in this genome):
1) Glycerone phosphate <=> D-Glyceraldehyde 3-phosphate. D-Glyceraldehyde 3-phosphate <=> Glycerone phosphate (R01015, EC 5.3.1.1). Catalysed by triosephosphate isomerase (TIM): D5E69_18610.
2) D-Glyceraldehyde 3-phosphate <=> 3-Phospho-D-glyceroyl phosphate. D-Glyceraldehyde 3-phosphate + Orthophosphate + NAD+ <=> 3-Phospho-D-glyceroyl phosphate + NADH + H+ (R01061, EC 1.2.1.12, 1.2.1.59). Catalysed by glyceraldehyde 3-phosphate dehydrogenase (phosphorylating): gap (D5E69_18620); glyceraldehyde-3-phosphate dehydrogenase (NAD(P)+) (phosphorylating): D5E69_16215. Alternatively: D-Glyceraldehyde 3-phosphate + Orthophosphate + NADP+ <=> 3-Phospho-D-glyceroyl phosphate + NADPH + H+ (R01063, EC 1.2.1.59). Catalysed by glyceraldehyde-3-phosphate dehydrogenase (NAD(P)+) (phosphorylating): D5E69_16215.
3) 3-Phospho-D-glyceroyl phosphate <=> 3-Phospho-D-glycerate. ATP + 3-Phospho-D-glycerate <=> ADP + 3-Phospho-D-glyceroyl phosphate (R01512, EC 2.7.2.3). Catalysed by phosphoglycerate kinase: pgk (D5E69_18615).
4) 3-Phospho-D-glycerate <=> 2-Phospho-D-glycerate. 2-Phospho-D-glycerate <=> 3-Phospho-D-glycerate (R01518, EC 5.4.2.11, 5.4.2.12). Catalysed by 2,3-bisphosphoglycerate-dependent phosphoglycerate mutase: D5E69_03835, gpmA (D5E69_18470), D5E69_18745, D5E69_20445; 2,3-bisphosphoglycerate-independent phosphoglycerate mutase: D5E69_18605.
5) 2-Phospho-D-glycerate <=> Phosphoenolpyruvate. 2-Phospho-D-glycerate <=> Phosphoenolpyruvate + H2O (R00658, EC 4.2.1.11). Catalysed by enolase 1/2/3: D5E69_18600.
6) Phosphoenolpyruvate => Pyruvate. ATP + Pyruvate <=> ADP + Phosphoenolpyruvate (R00200, EC 2.7.1.40). Catalysed by pyruvate kinase: pyk (D5E69_16295).

Tryptophan biosynthesis, chorismate => tryptophan (module M00023, complete in this genome):
1) Chorismate => Anthranilate. Chorismate + Ammonia <=> Anthranilate + Pyruvate + H2O (R00985, EC 4.1.3.27). Catalysed by anthranilate synthase component I: trpE (D5E69_12695); anthranilate synthase component II: D5E69_12690. Alternatively: Chorismate + L-Glutamine <=> Anthranilate + Pyruvate + L-Glutamate (R00986, EC 4.1.3.27). Catalysed by anthranilate synthase component I: trpE; anthranilate synthase component II: D5E69_12690.
2) Anthranilate => N-(5-Phospho-D-ribosyl)anthranilate. N-(5-Phospho-D-ribosyl)anthranilate + Diphosphate <=> Anthranilate + 5-Phospho-alpha-D-ribose 1-diphosphate (R01073, EC 2.4.2.18). Catalysed by anthranilate phosphoribosyltransferase: trpD (D5E69_12685).
3) N-(5-Phospho-D-ribosyl)anthranilate <=> 1-(2-Carboxyphenylamino)-1-deoxy-D-ribulose 5-phosphate (R03509, EC 5.3.1.24). Catalysed by phosphoribosylanthranilate isomerase: D5E69_12675.
4) 1-(2-Carboxyphenylamino)-1-deoxy-D-ribulose 5-phosphate => Indoleglycerol phosphate. 1-(2-Carboxyphenylamino)-1-deoxy-D-ribulose 5-phosphate <=> Indoleglycerol phosphate + CO2 + H2O (R03508, EC 4.1.1.48). Catalysed by indole-3-glycerol phosphate synthase: trpC (D5E69_12680).
5) Indoleglycerol phosphate => L-Tryptophan. L-Serine + Indoleglycerol phosphate <=> L-Tryptophan + D-Glyceraldehyde 3-phosphate + H2O (R02722, EC 4.2.1.20). Catalysed by tryptophan synthase alpha chain: D5E69_12665; tryptophan synthase beta chain: trpB (D5E69_12670).

Threonine biosynthesis, aspartate => homoserine => threonine (module M00018, complete in this genome):
1) L-Aspartate => 4-Phospho-L-aspartate. Reaction R00480 (dapG, D5E69_16040, D5E69_18050), as in step 1 of module M00525.
2) 4-Phospho-L-aspartate => L-Aspartate 4-semialdehyde. Reaction R02291 (asd), as in step 2 of module M00525.
3) L-Aspartate 4-semialdehyde => L-Homoserine. L-Homoserine + NAD+ <=> L-Aspartate 4-semialdehyde + NADH + H+ (R01773, EC 1.1.1.3). Catalysed by homoserine dehydrogenase: D5E69_02685, D5E69_18055. Alternatively: L-Homoserine + NADP+ <=> L-Aspartate 4-semialdehyde + NADPH + H+ (R01775, EC 1.1.1.3). Catalysed by homoserine dehydrogenase: D5E69_02685, D5E69_18055.
4) L-Homoserine => O-Phospho-L-homoserine. ATP + L-Homoserine <=> ADP + O-Phospho-L-homoserine (R01771, EC 2.7.1.39). Catalysed by homoserine kinase: D5E69_02695.
5) O-Phospho-L-homoserine => L-Threonine. O-Phospho-L-homoserine + H2O <=> L-Threonine + Orthophosphate (R01466, EC 4.2.3.1). Catalysed by threonine synthase: D5E69_02690.

Cysteine biosynthesis, methionine => cysteine (module M00609, complete in this genome):
1) L-Methionine => S-Adenosyl-L-methionine. Orthophosphate + Diphosphate + S-Adenosyl-L-methionine <=> ATP + L-Methionine + H2O (R00177, EC 2.5.1.6). Catalysed by S-adenosylmethionine synthetase: D5E69_16845.
2) S-Adenosyl-L-methionine <=> S-Adenosyl-L-homocysteine (R10404, EC 2.1.1.-). Catalysed by putative AdoMet-dependent methyltransferase: D5E69_05865, D5E69_15375.
3) S-Adenosyl-L-homocysteine => S-Ribosyl-L-homocysteine. S-Adenosyl-L-homocysteine + H2O <=> S-Ribosyl-L-homocysteine + Adenine (R00194, EC 3.2.2.9). Catalysed by adenosylhomocysteine nucleosidase: D5E69_01350, D5E69_04200, mtnN (D5E69_15370).
4) S-Ribosyl-L-homocysteine => L-Homocysteine. S-Ribosyl-L-homocysteine <=> (S)-4,5-Dihydroxypentane-2,3-dione + L-Homocysteine (R01291, EC 4.4.1.21). Catalysed by S-ribosylhomocysteine lyase: D5E69_16960.
5) L-Homocysteine => L-Cystathionine. O-Acetyl-L-serine + L-Homocysteine <=> L-Cystathionine + Acetate (R10305, EC 2.5.1.134). Catalysed by cystathionine beta-synthase (O-acetyl-L-serine): D5E69_15365.
6) L-Cystathionine => L-Cysteine. L-Cystathionine + H2O <=> L-Cysteine + Ammonia + 2-Oxobutanoate (R01001, EC 4.4.1.1). Catalysed by cystathionine gamma-lyase / homocysteine desulfhydrase: D5E69_15360.

Ornithine biosynthesis, glutamate => ornithine (module M00028, complete in this genome):
1) L-Glutamate => N-Acetyl-L-glutamate. Acetyl-CoA + L-Glutamate <=> CoA + N-Acetyl-L-glutamate (R00259, EC 2.3.1.1). Catalysed by glutamate N-acetyltransferase / amino-acid N-acetyltransferase: argJ (D5E69_02135).
2) N-Acetyl-L-glutamate => N-Acetyl-L-glutamate 5-phosphate. ATP + N-Acetyl-L-glutamate <=> ADP + N-Acetyl-L-glutamate 5-phosphate (R02649, EC 2.7.2.8). Catalysed by acetylglutamate kinase: argB (D5E69_02140).
3) N-Acetyl-L-glutamate 5-phosphate => N-Acetyl-L-glutamate 5-semialdehyde. N-Acetyl-L-glutamate 5-semialdehyde + Orthophosphate + NADP+ <=> N-Acetyl-L-glutamate 5-phosphate + NADPH + H+ (R03443, EC 1.2.1.38). Catalysed by N-acetyl-gamma-glutamyl-phosphate reductase: D5E69_02130.
4) N-Acetyl-L-glutamate 5-semialdehyde => N-Acetylornithine. N-Acetylornithine + 2-Oxoglutarate <=> N-Acetyl-L-glutamate 5-semialdehyde + L-Glutamate (R02283, EC 2.6.1.11). Catalysed by acetylornithine/N-succinyldiaminopimelate aminotransferase: D5E69_02145.
5) N-Acetylornithine => L-Ornithine. N-Acetylornithine + L-Glutamate <=> L-Ornithine + N-Acetyl-L-glutamate (R02282, EC 2.3.1.35). Catalysed by glutamate N-acetyltransferase / amino-acid N-acetyltransferase: argJ.

Pentose phosphate pathway, non-oxidative phase, fructose-6P => ribose-5P (module M00007, complete in this genome):
1) D-Fructose 6-phosphate + D-Glyceraldehyde 3-phosphate <=> D-Erythrose 4-phosphate + D-Xylulose 5-phosphate (R01067, EC 2.2.1.1). Catalysed by transketolase: tkt (D5E69_01855), tkt (D5E69_10760).
2) D-Erythrose 4-phosphate + D-Fructose 6-phosphate <=> Sedoheptulose 7-phosphate + D-Glyceraldehyde 3-phosphate. Sedoheptulose 7-phosphate + D-Glyceraldehyde 3-phosphate <=> D-Erythrose 4-phosphate + D-Fructose 6-phosphate (R08575, EC 2.2.1.2). Catalysed by transaldolase: fsa (D5E69_21070).
3) Sedoheptulose 7-phosphate + D-Glyceraldehyde 3-phosphate <=> D-Ribose 5-phosphate + D-Xylulose 5-phosphate (R01641, EC 2.2.1.1). Catalysed by transketolase: tkt.
4) D-Xylulose 5-phosphate <=> D-Ribulose 5-phosphate. D-Ribulose 5-phosphate <=> D-Xylulose 5-phosphate (R01529, EC 5.1.3.1). Catalysed by ribulose-phosphate 3-epimerase: rpe (D5E69_05950), D5E69_09915.
5) D-Ribulose 5-phosphate <=> D-Ribose 5-phosphate. D-Ribose 5-phosphate <=> D-Ribulose 5-phosphate (R01056, EC 5.3.1.6). Catalysed by ribose 5-phosphate isomerase A: rpiA (D5E69_01880); ribose 5-phosphate isomerase B: rpiB (D5E69_20880).

Formaldehyde assimilation, ribulose monophosphate pathway (module M00345, complete in this genome):
1) D-Ribulose 5-phosphate + Formaldehyde <=> D-arabino-Hex-3-ulose 6-phosphate (R05338, EC 4.1.2.43). Catalysed by 3-hexulose-6-phosphate synthase: hxlA (D5E69_06120).
2) D-arabino-Hex-3-ulose 6-phosphate <=> D-Fructose 6-phosphate (R05339, EC 5.3.1.27). Catalysed by 6-phospho-3-hexuloisomerase: hxlB (D5E69_06115).
3) D-Fructose 6-phosphate <=> D-Fructose 1,6-bisphosphate. ATP + D-Fructose 6-phosphate <=> ADP + D-Fructose 1,6-bisphosphate (R00756, EC 2.7.1.11). Catalysed by 6-phosphofructokinase 1: pfkA (D5E69_16300).
4) D-Fructose 1,6-bisphosphate <=> D-Glyceraldehyde 3-phosphate. D-Fructose 1,6-bisphosphate <=> Glycerone phosphate + D-Glyceraldehyde 3-phosphate (R01068, EC 4.1.2.13). Catalysed by fructose-bisphosphate aldolase, class II: D5E69_21075.

Serine biosynthesis, glycerate-3P => serine (module M00020, complete in this genome):
1) 3-Phospho-D-glycerate <=> 3-Phosphonooxypyruvate. 3-Phospho-D-glycerate + NAD+ <=> 3-Phosphonooxypyruvate + NADH + H+ (R01513, EC 1.1.1.95). Catalysed by D-3-phosphoglycerate dehydrogenase / 2-oxoglutarate reductase: D5E69_18955.
2) 3-Phosphonooxypyruvate <=> O-Phospho-L-serine. O-Phospho-L-serine + 2-Oxoglutarate <=> 3-Phosphonooxypyruvate + L-Glutamate (R04173, EC 2.6.1.52). Catalysed by phosphoserine aminotransferase: serC (D5E69_18960).
3) O-Phospho-L-serine => L-Serine. O-Phospho-L-serine + H2O <=> L-Serine + Orthophosphate (R00582, EC 3.1.3.3). Catalysed by phosphoserine phosphatase: D5E69_12180.

Citrate cycle, first carbon oxidation, oxaloacetate => 2-oxoglutarate (module M00010, complete in this genome):
1) Oxaloacetate + Acetyl-CoA => Citrate. Citrate + CoA <=> Acetyl-CoA + H2O + Oxaloacetate (R00351, EC 2.3.3.1, 2.3.3.5). Catalysed by citrate synthase: D5E69_11335; 2-methylcitrate synthase: citZ (D5E69_16275).
2) Citrate => Isocitrate. Citrate <=> cis-Aconitate + H2O (R01325, EC 4.2.1.3). Catalysed by aconitate hydratase A / 2-methylisocitrate dehydratase: acnA (D5E69_11660). Then: Isocitrate <=> cis-Aconitate + H2O (R01900, EC 4.2.1.3). Catalysed by aconitate hydratase A / 2-methylisocitrate dehydratase: acnA. Alternatively: Citrate <=> Isocitrate (R01324, EC 4.2.1.3). Catalysed by aconitate hydratase A / 2-methylisocitrate dehydratase: acnA.
3) Isocitrate => 2-Oxoglutarate. Isocitrate + NADP+ <=> Oxalosuccinate + NADPH + H+ (R01899, EC 1.1.1.42). Catalysed by isocitrate dehydrogenase: D5E69_16270. Then: Oxalosuccinate <=> 2-Oxoglutarate + CO2 (R00268, EC 1.1.1.42). Catalysed by isocitrate dehydrogenase: D5E69_16270. Alternatively: Isocitrate + NADP+ <=> 2-Oxoglutarate + CO2 + NADPH + H+ (R00267, EC 1.1.1.42). Catalysed by isocitrate dehydrogenase: D5E69_16270.

Arginine biosynthesis, ornithine => arginine (module M00844, complete in this genome):
1) Carbamoyl phosphate + L-Ornithine => L-Citrulline. Carbamoyl phosphate + L-Ornithine <=> Orthophosphate + L-Citrulline (R01398, EC 2.1.3.3). Catalysed by ornithine carbamoyltransferase: argF (D5E69_02160), D5E69_05080.
2) L-Citrulline + L-Aspartate => N-(L-Arginino)succinate. ATP + L-Citrulline + L-Aspartate <=> AMP + Diphosphate + N-(L-Arginino)succinate (R01954, EC 6.3.4.5). Catalysed by argininosuccinate synthase: D5E69_16380.
3) N-(L-Arginino)succinate => L-Arginine + Fumarate. N-(L-Arginino)succinate <=> Fumarate + L-Arginine (R01086, EC 4.3.2.1). Catalysed by argininosuccinate lyase: D5E69_05055, argH (D5E69_16375), argH (D5E69_20655).

Cysteine biosynthesis, serine => cysteine (module M00021, complete in this genome):
1) L-Serine => O-Acetyl-L-serine. L-Serine + Acetyl-CoA <=> O-Acetyl-L-serine + CoA (R00586, EC 2.3.1.30). Catalysed by serine O-acetyltransferase: cysE (D5E69_00625), D5E69_19665.
2) O-Acetyl-L-serine + Hydrogen sulfide => L-Cysteine. O-Acetyl-L-serine + Hydrogen sulfide <=> L-Cysteine + Acetate (R00897, EC 2.5.1.47). Catalysed by cysteine synthase: cysK (D5E69_00455), cysK (D5E69_16720).

Lysine biosynthesis, succinyl-DAP pathway, aspartate => lysine (module M00016, partly present):
1) L-Aspartate => 4-Phospho-L-aspartate. Reaction R00480 (dapG, D5E69_16040, D5E69_18050), as in step 1 of module M00525.
2) 4-Phospho-L-aspartate => L-Aspartate 4-semialdehyde. Reaction R02291 (asd), as in step 2 of module M00525.
3) L-Aspartate 4-semialdehyde => (2S,4S)-4-Hydroxy-2,3,4,5-tetrahydrodipicolinate. Reaction R10147 (dapA), as in step 3 of module M00525.
4) (2S,4S)-4-Hydroxy-2,3,4,5-tetrahydrodipicolinate => 2,3,4,5-Tetrahydrodipicolinate. Reaction R04198 (D5E69_13395), as in step 4 of module M00525. Alternatively: Reaction R04199 (D5E69_13395), as in step 4 of module M00525.
5) 2,3,4,5-Tetrahydrodipicolinate => N-Succinyl-2-L-amino-6-oxoheptanedioate. Reaction R04365. No gene is listed for this step.
6) N-Succinyl-2-L-amino-6-oxoheptanedioate => N-Succinyl-LL-2,6-diaminoheptanedioate. N-Succinyl-LL-2,6-diaminoheptanedioate + 2-Oxoglutarate <=> N-Succinyl-2-L-amino-6-oxoheptanedioate + L-Glutamate (R04475, EC 2.6.1.17). Catalysed by acetylornithine/N-succinyldiaminopimelate aminotransferase: D5E69_02145.
7) N-Succinyl-LL-2,6-diaminoheptanedioate => LL-2,6-Diaminoheptanedioate. N-Succinyl-LL-2,6-diaminoheptanedioate + H2O <=> Succinate + LL-2,6-Diaminoheptanedioate (R02734, EC 3.5.1.18). Catalysed by succinyl-diaminopimelate desuccinylase: pepV (D5E69_16735).
8) LL-2,6-Diaminoheptanedioate => meso-2,6-Diaminoheptanedioate. Reaction R02735 (D5E69_12730), as in step 8 of module M00525.
9) meso-2,6-Diaminoheptanedioate => L-Lysine. Reaction R00451 (lysA), as in step 9 of module M00525.

Methionine biosynthesis, aspartate => homoserine => methionine (module M00017, partly present):
1) L-Aspartate => 4-Phospho-L-aspartate. Reaction R00480 (dapG, D5E69_16040, D5E69_18050), as in step 1 of module M00525.
2) 4-Phospho-L-aspartate => L-Aspartate 4-semialdehyde. Reaction R02291 (asd), as in step 2 of module M00525.
3) L-Aspartate 4-semialdehyde => L-Homoserine. Reaction R01773 (D5E69_02685, D5E69_18055), as in step 3 of module M00018. Alternatively: Reaction R01775 (D5E69_02685, D5E69_18055), as in step 3 of module M00018.
4) L-Homoserine => O-Succinyl-L-homoserine. Succinyl-CoA + L-Homoserine <=> CoA + O-Succinyl-L-homoserine (R01777, EC 2.3.1.46). Catalysed by homoserine O-acetyltransferase/O-succinyltransferase: D5E69_19095.
5) O-Succinyl-L-homoserine => L-Cystathionine. Reaction R03260. No gene is listed for this step.
6) From the product of step 3: L-Homoserine => O-Phospho-L-homoserine. Reaction R01771 (D5E69_02695), as in step 4 of module M00018.
7) O-Phospho-L-homoserine => L-Cystathionine. Reaction R13363. No gene is listed for this step.
8) L-Cystathionine => L-Homocysteine. L-Cystathionine + H2O <=> L-Homocysteine + Ammonia + Pyruvate (R01286, EC 4.4.1.13). Catalysed by cysteine-S-conjugate beta-lyase: metC (D5E69_10895); cysteine-S-conjugate beta-lyase: D5E69_17445, D5E69_21415.
9) L-Homocysteine => L-Methionine. 5-Methyltetrahydrofolate + L-Homocysteine <=> Tetrahydrofolate + L-Methionine (R00946, EC 2.1.1.13). Catalysed by 5-methyltetrahydrofolate--homocysteine methyltransferase: metH (D5E69_10905); methionine synthase / methylenetetrahydrofolate reductase (NADH): D5E69_10900. Alternatively: 5-Methyltetrahydropteroyltri-L-glutamate + L-Homocysteine <=> Tetrahydropteroyltri-L-glutamate + L-Methionine (R04405, EC 2.1.1.14). Catalysed by 5-methyltetrahydropteroyltriglutamate--homocysteine methyltransferase: metE (D5E69_07105).

Shikimate pathway, phosphoenolpyruvate + erythrose-4P => chorismate (module M00022, partly present):
1) Phosphoenolpyruvate + D-Erythrose 4-phosphate => 2-Dehydro-3-deoxy-D-arabino-heptonate 7-phosphate. Phosphoenolpyruvate + D-Erythrose 4-phosphate + H2O <=> 2-Dehydro-3-deoxy-D-arabino-heptonate 7-phosphate + Orthophosphate (R01826, EC 2.5.1.54). Catalysed by 3-deoxy-7-phosphoheptulonate synthase / chorismate mutase: aroF (D5E69_16565).
2) 2-Dehydro-3-deoxy-D-arabino-heptonate 7-phosphate => 3-Dehydroquinate. 2-Dehydro-3-deoxy-D-arabino-heptonate 7-phosphate <=> 3-Dehydroquinate + Orthophosphate (R03083, EC 4.2.3.4). Catalysed by 3-dehydroquinate synthase: D5E69_13485.
3) 3-Dehydroquinate => 3-Dehydroshikimate. 3-Dehydroquinate <=> 3-Dehydroshikimate + H2O (R03084, EC 4.2.1.10). Catalysed by 3-dehydroquinate dehydratase II: aroQ (D5E69_14515).
4) 3-Dehydroshikimate => Shikimate. Shikimate + NADP+ <=> 3-Dehydroshikimate + NADPH + H+ (R02413, EC 1.1.1.25). Catalysed by shikimate dehydrogenase: aroE (D5E69_15275).
5) Shikimate => Shikimate 3-phosphate. ATP + Shikimate <=> ADP + Shikimate 3-phosphate (R02412, EC 2.7.1.71). Catalysed by shikimate kinase: D5E69_14600.
6) Shikimate 3-phosphate => 5-O-(1-Carboxyvinyl)-3-phosphoshikimate. Reaction R03460. No gene is listed for this step.
7) 5-O-(1-Carboxyvinyl)-3-phosphoshikimate => Chorismate. 5-O-(1-Carboxyvinyl)-3-phosphoshikimate <=> Chorismate + Orthophosphate (R01714, EC 4.2.3.5). Catalysed by chorismate synthase: aroC (D5E69_13490).

Phenylalanine biosynthesis, chorismate => phenylpyruvate => phenylalanine (module M00024, partly present):
1) Chorismate <=> Prephenate (R01715, EC 5.4.99.5). Catalysed by chorismate mutase: aroH (D5E69_13480); chorismate mutase: D5E69_15690; 3-deoxy-7-phosphoheptulonate synthase / chorismate mutase: aroF.
2) Prephenate => Phenylpyruvate. Prephenate <=> Phenylpyruvate + H2O + CO2 (R01373, EC 4.2.1.51). Catalysed by prephenate dehydratase: pheA (D5E69_15685).
3) Phenylpyruvate => L-Phenylalanine. L-Phenylalanine + 2-Oxoglutarate <=> Phenylpyruvate + L-Glutamate (R00694, EC 2.6.1.1, 2.6.1.9). Catalysed by aspartate aminotransferase: D5E69_13335; histidinol-phosphate aminotransferase: D5E69_02615, D5E69_13475.

Tyrosine biosynthesis, chorismate => HPP => tyrosine (module M00025, partly present):
1) Chorismate => Prephenate. Reaction R01715 (aroH, D5E69_15690, aroF), as in step 1 of module M00024.
2) Prephenate => 3-(4-Hydroxyphenyl)pyruvate. Prephenate + NAD+ <=> 3-(4-Hydroxyphenyl)pyruvate + CO2 + NADH + H+ (R01728, EC 1.3.1.12). Catalysed by prephenate dehydrogenase: D5E69_13470.
3) 3-(4-Hydroxyphenyl)pyruvate => L-Tyrosine. L-Tyrosine + 2-Oxoglutarate <=> 3-(4-Hydroxyphenyl)pyruvate + L-Glutamate (R00734, EC 2.6.1.1, 2.6.1.9). Catalysed by aspartate aminotransferase: D5E69_13335; histidinol-phosphate aminotransferase: D5E69_02615, D5E69_13475.

Isoleucine biosynthesis, pyruvate => 2-oxobutanoate (module M00535, partly present):
1) Pyruvate => (R)-2-Methylmalate. Reaction R07399. No gene is listed for this step.
2) (R)-2-Methylmalate => 2-Methylmaleate. (R)-2-Methylmalate <=> 2-Methylmaleate + H2O (R03896, EC 4.2.1.35). Catalysed by 3-isopropylmalate/(R)-2-methylmalate dehydratase large subunit: leuC (D5E69_02670); 3-isopropylmalate/(R)-2-methylmalate dehydratase small subunit: leuD (D5E69_02675).
3) 2-Methylmaleate => D-erythro-3-Methylmalate. 2-Methylmaleate + H2O <=> D-erythro-3-Methylmalate (R03898, EC 4.2.1.35). Catalysed by 3-isopropylmalate/(R)-2-methylmalate dehydratase large subunit: leuC; 3-isopropylmalate/(R)-2-methylmalate dehydratase small subunit: leuD.
4) D-erythro-3-Methylmalate => 2-Oxobutanoate. 2-Oxobutanoate + CO2 + NADH + H+ <=> D-erythro-3-Methylmalate + NAD+ (R00994, EC 1.1.1.85). Catalysed by 3-isopropylmalate dehydrogenase: leuB (D5E69_02665).

Proline biosynthesis, glutamate => proline (module M00015, partly present):
1) L-Glutamate => L-Glutamyl 5-phosphate. ATP + L-Glutamate <=> ADP + L-Glutamyl 5-phosphate (R00239, EC 2.7.2.11). Catalysed by glutamate 5-kinase: proB (D5E69_12280).
2) L-Glutamyl 5-phosphate => L-Glutamate 5-semialdehyde. Reaction R03313. No gene is listed for this step.
3) L-Glutamate 5-semialdehyde => (S)-1-Pyrroline-5-carboxylate. L-Glutamate 5-semialdehyde <=> (S)-1-Pyrroline-5-carboxylate + H2O (R03314). Non-enzymatic.
4) (S)-1-Pyrroline-5-carboxylate => L-Proline. L-Proline + NADP+ <=> (S)-1-Pyrroline-5-carboxylate + NADPH + H+ (R01251, EC 1.5.1.2). Catalysed by pyrroline-5-carboxylate reductase: proC (D5E69_07710), proC (D5E69_12285), proC (D5E69_13980).

Further reactions:
  L-Threonine => 2-Oxobutanoate. L-Threonine <=> 2-Oxobutanoate + Ammonia (R00996, EC 4.3.1.19). Catalysed by threonine dehydratase: ilvA (D5E69_12065).
  L-Arginine => L-Ornithine + Urea. L-Arginine + H2O <=> L-Ornithine + Urea (R00551, EC 3.5.3.1). Catalysed by arginase: rocF (D5E69_01015).
  L-Arogenate => L-Phenylalanine. L-Arogenate <=> L-Phenylalanine + H2O + CO2 (R00691, EC 4.2.1.51). Catalysed by prephenate dehydratase: pheA.
  D-Ribose 5-phosphate => 5-Phospho-alpha-D-ribose 1-diphosphate. ATP + D-Ribose 5-phosphate <=> AMP + 5-Phospho-alpha-D-ribose 1-diphosphate (R01049, EC 2.7.6.1). Catalysed by ribose-phosphate pyrophosphokinase: D5E69_00335.
  Pyruvate => Oxaloacetate. ATP + Pyruvate + HCO3- <=> ADP + Orthophosphate + Oxaloacetate (R00344, EC 6.4.1.1). Catalysed by pyruvate carboxylase: pyc (D5E69_09455).
  3-Methyl-2-oxobutanoic acid => alpha-Isopropylmalate. alpha-Isopropylmalate + CoA <=> Acetyl-CoA + 3-Methyl-2-oxobutanoic acid + H2O (R01213, EC 2.3.3.13). Catalysed by 2-isopropylmalate synthase: D5E69_02660.
  alpha-Isopropylmalate => (2R,3S)-3-Isopropylmalate. (2R,3S)-3-Isopropylmalate <=> alpha-Isopropylmalate (R10170, EC 4.2.1.33). Catalysed by 3-isopropylmalate/(R)-2-methylmalate dehydratase large subunit: leuC; 3-isopropylmalate/(R)-2-methylmalate dehydratase small subunit: leuD.
  (2R,3S)-3-Isopropylmalate => 4-Methyl-2-oxopentanoate. (2R,3S)-3-Isopropylmalate + NAD+ <=> 4-Methyl-2-oxopentanoate + CO2 + NADH + H+ (R10052, EC 1.1.1.85). Catalysed by 3-isopropylmalate dehydrogenase: leuB.
  L-Aspartate <=> Oxaloacetate. L-Aspartate + 2-Oxoglutarate <=> Oxaloacetate + L-Glutamate (R00355, EC 2.6.1.1). Catalysed by aspartate aminotransferase: D5E69_13335.
  L-Aspartate => L-Asparagine. ATP + L-Aspartate + L-Glutamine + H2O <=> AMP + Diphosphate + L-Asparagine + L-Glutamate (R00578, EC 6.3.5.4). Catalysed by asparagine synthase (glutamine-hydrolysing): asnB (D5E69_08420), asnB (D5E69_17345).
  L-Glutamate => L-Glutamine. ATP + L-Glutamate + Ammonia <=> ADP + Orthophosphate + L-Glutamine (R00253, EC 6.3.1.2). Catalysed by glutamine synthetase: glnA (D5E69_10725).
  L-Glutamine => L-Glutamate. 2 L-Glutamate + NADP+ <=> L-Glutamine + 2-Oxoglutarate + NADPH + H+ (R00114, EC 1.4.1.13). Catalysed by glutamate synthase (NADPH) small chain: gltD (D5E69_07120).
  L-Threonine <=> Glycine. L-Threonine <=> Glycine + Acetaldehyde (R00751, EC 4.1.2.48). Catalysed by threonine aldolase: D5E69_05050.
  Glycine <=> L-Serine. 5,10-Methylenetetrahydrofolate + Glycine + H2O <=> Tetrahydrofolate + L-Serine (R00945, EC 2.1.2.1). Catalysed by glycine hydroxymethyltransferase: D5E69_20870.
  L-Serine => Pyruvate. L-Serine <=> Pyruvate + Ammonia (R00220, EC 4.3.1.17, 4.3.1.19). Catalysed by L-serine dehydratase: sdaAB (D5E69_09945); threonine dehydratase: ilvA.
  (S)-1-Pyrroline-5-carboxylate => L-Proline. L-Proline + NAD+ <=> (S)-1-Pyrroline-5-carboxylate + NADH + H+ (R01248, EC 1.5.1.2). Catalysed by pyrroline-5-carboxylate reductase: proC.
  O-Phospho-L-serine => L-Cysteine. O-Phospho-L-serine + Hydrogen sulfide <=> L-Cysteine + Orthophosphate (R07274, EC 2.5.1.47). Catalysed by cysteine synthase: cysK.
  L-Histidinol => L-Histidine. L-Histidinol + 2 NAD+ + H2O <=> L-Histidine + 2 NADH + 2 H+ (R01158, EC 1.1.1.23). Catalysed by histidinol dehydrogenase: hisD.
  L-Leucine <=> 4-Methyl-2-oxopentanoate. L-Leucine + 2-Oxoglutarate <=> 4-Methyl-2-oxopentanoate + L-Glutamate (R01090, EC 2.6.1.42). Catalysed by branched-chain amino acid aminotransferase: ilvE.

Modules complete in this genome:
  Valine/isoleucine biosynthesis, pyruvate => valine / 2-oxobutanoate => isoleucine (M00019)
  Serine biosynthesis, glycerate-3P => serine (M00020)
  Cysteine biosynthesis, serine => cysteine (M00021)
  Tryptophan biosynthesis, chorismate => tryptophan (M00023)
  Histidine biosynthesis, PRPP => histidine (M00026)
  Ornithine biosynthesis, glutamate => ornithine (M00028)
  Formaldehyde assimilation, ribulose monophosphate pathway (M00345)
  Citrate cycle, first carbon oxidation, oxaloacetate => 2-oxoglutarate (M00010)
  Glycolysis, core module involving three-carbon compounds (M00002)
  PRPP biosynthesis, ribose-5P => PRPP (M00005)
  Lysine biosynthesis, acetyl-DAP pathway, aspartate => lysine (M00525)
  Pentose phosphate pathway, non-oxidative phase, fructose-6P => ribose-5P (M00007)
  Threonine biosynthesis, aspartate => homoserine => threonine (M00018)
  Isoleucine biosynthesis, threonine => 2-oxobutanoate => isoleucine (M00570)
  Pentose phosphate pathway, archaea, fructose-6P => ribose-5P (M00580)
  Leucine biosynthesis, 2-oxoisovalerate => 2-oxoisocaproate (M00432)
  Cysteine biosynthesis, methionine => cysteine (M00609)
  Arginine biosynthesis, ornithine => arginine (M00844)
